Phospholipid Biosynthesis CL(10:0/20:1(13Z)/20:1(13Z)/20:1(13Z)) (PW757407)

Organism: Escherichia coli
Category: Metabolic

Summary
Phospholipids are membrane components in E. coli. The major phospholipids of E. coli are phosphatidylethanolamine, phosphatidylglycerol and cardiolipin. All phospholipids contain sn-glycerol-3-phosphate esterified with fatty acids at the sn-1 and sn-2 positions. The reaction starts from a glycerone phosphate (dihydroxyacetone phosphate) produced in glycolysis. The glycerone phosphate is transformed to a sn-glycerol 3-phosphate (glycerol 3 phosphate) by NADPH driven glycerol-3-phosphate dehydrogenase. Sn-glycerol 3-phosphate is transformed to a 1-acyl-sn-glycerol 3-phosphate(1-oleyl-2-lyso-phosphatidate , 1-palmitoylglycerol 3-phosphate , 1-stearoyl-sn-glycerol 3-phosphate). This can be achieve by a sn-glycerol-3-phosphate 1-0-acyltransferase that interacts either with a long-chain acyl-CoA or with an acyl-[acp]. The 1-acyl-sn-glycerol 3-phosphate is transformed into a 1,2-diacyl-sn-glycerol 3-phosphate through a 1-acylglycerol-3-phosphate O-acyltransferase. This compound is then converted into a CPD-diacylglycerol through a CTP (phosphatidate cytididyltransferase. CPD-diacylglycerol can be transformed either to a L-1-phosphatidylserine or a L-1-phosphatidylglycerol-phosphate through a phosphatidylserine synthase or a phosphatidylglycerophosphate synthase respectively. The L-1-phosphatidylserine transforms into L-1-phosphatidylethanolamine through a phosphatidylserine decarboxylase, o the other hand L-1-phosphatidylglycerol-phosphate gets transformed into a L-1-phosphatidyl-glycerol through a phosphatidylglycerophosphatase. These 2 products combines produce a cardiolipin and a ethanolamine. The L-1 phosphatidyl-glycerol can also interact with cardiolipin synthase resulting in a glycerol and a cardiolipin.

References
PMID 26443744